# Phospholipid Biosynthesis CL(14:0/16:0/18:1(9Z)/14:0) (SMP0603332)

Organism: Escherichia coli IAI39
Category: Metabolite Pathway / Metabolic

## Description
Phospholipids are membrane components in E. coli. The major phospholipids of E. coli are phosphatidylethanolamine, phosphatidylglycerol, and cardiolipin. All phospholipids contain sn-glycerol-3-phosphate esterified with fatty acids at the sn-1 and sn-2 positions. The reaction starts from a glycerone phosphate (dihydroxyacetone phosphate) produced in glycolysis. The glycerone phosphate is transformed into an sn-glycerol 3-phosphate (glycerol 3 phosphate) by NADPH-driven glycerol-3-phosphate dehydrogenase. sn-Glycerol 3-phosphate is transformed to a 1-acyl-sn-glycerol 3-phosphate (lysophosphatidic acid). This can be achieved by an sn-glycerol-3-phosphate acyltransferase that interacts either with a long-chain acyl-CoA or with an acyl-[acp]. The 1-acyl-sn-glycerol 3-phosphate is transformed into a 1,2-diacyl-sn-glycerol 3-phosphate (phosphatidic acid) through a 1-acylglycerol-3-phosphate O-acyltransferase. This compound is then converted into a CPD-diacylglycerol through a CTP phosphatidate cytididyltransferase. CPD-diacylglycerol can be transformed either into an L-1-phosphatidylserine or an L-1-phosphatidylglycerol-phosphate through a phosphatidylserine synthase or a phosphatidylglycerophosphate synthase, respectively. The L-1-phosphatidylserine transforms into L-1-phosphatidylethanolamine through a phosphatidylserine decarboxylase. On the other hand, L-1-phosphatidylglycerol-phosphate gets transformed into an L-1-phosphatidyl-glycerol through a phosphatidylglycerophosphatase. These 2 products combine to produce a cardiolipin and an ethanolamine. The L-1 phosphatidyl-glycerol can also interact with cardiolipin synthase resulting in a glycerol and a cardiolipin.

## References
PMID 8041620, PMID 9278503, PMID 16738553, PMID 10074094, PMID 6251087, PMID 6997313, PMID 1557036, PMID 2995358, PMID 2002065, PMID 9205837, PMID 3042771, PMID 7610040, PMID 3003065, PMID 8195097, PMID 9097040, PMID 2846511, PMID 8940025